One subsystem of 1950396.0 (lanl/friendlyNets), a genome-scale metabolic model of Bacteroidales bacterium UBA1217: 17 reactions and 13 genes.
The model file names no subsystems; reactions are grouped by the subsystem or pathway that their identifiers have in BiGG, VMH, KEGG or MetaCyc, so a group may be only a fragment of its pathway.

1. Phosphoenolpyruvate:D-erythrose-4-phosphate C-(1-carboxyvinyl)transferase (phosphate hydrolysing, 2-carboxy-2-oxoethyl-forming), EC 2.5.1.54, 4.1.2.15
   H2O + Phosphoenolpyruvate + D-Erythrose4-phosphate → Phosphate + DAHP  (cytosol)
   Genes: MDA3823370.1 or MDA3822362.1

2. 2-Dehydro-3-deoxy-D-arabino-heptonate 7-phosphate phosphate-lyase (cyclyzing), EC 4.2.3.4
   DAHP → 5-Dehydroquinate + Phosphate  (cytosol)
   Genes: MDA3823369.1

3. 3-Dehydroquinate hydro-lyase, EC 4.2.1.10
   5-Dehydroquinate → H2O + 3-Dehydroshikimate  (cytosol)

4. Shikimate:NADP+ 3-oxidoreductase, EC 1.1.1.25, 1.1.1.282
   3-Dehydroshikimate + NADPH + H+ → NADP + Shikimate  (cytosol)

5. ATP:shikimate 3-phosphotransferase, EC 2.7.1.71
   Shikimate + ATP → ADP + H+ + 3-phosphoshikimate  (cytosol)

6. Phosphoenolpyruvate:3-phosphoshikimate 5-O-(1-carboxyvinyl)-transferase, EC 2.5.1.19
   3-phosphoshikimate + Phosphoenolpyruvate ⇌ Phosphate + 5-O--1-Carboxyvinyl-3-phosphoshikimate  (cytosol)
   Genes: MDA3821208.1

7. 5-O-(1-Carboxyvinyl)-3-phosphoshikimate phosphate-lyase (chorismate-forming), EC 4.2.3.5
   5-O--1-Carboxyvinyl-3-phosphoshikimate → Phosphate + Chorismate  (cytosol)
   Genes: MDA3823367.1

8. Chorismate pyruvate-lyase (amino-accepting), EC 4.1.3.27
   Chorismate + L-Glutamine → Anthranilate + Pyruvate + L-Glutamate + H+  (cytosol)
   Genes: MDA3824211.1 and MDA3824210.1

9. N-(5-Phospho-D-ribosyl)anthranilate:pyrophosphate phosphoribosyl-transferase, EC 2.4.2.18
   Anthranilate + PRPP → PPi + H+ + N-5-phosphoribosyl-anthranilate  (cytosol)
   Genes: MDA3824209.1

10. N-(5-Phospho-beta-D-ribosyl)anthranilate ketol-isomerase, EC 5.3.1.24
   N-5-phosphoribosyl-anthranilate ⇌ 1-(2-carboxyphenylamino)-1-deoxyribulose 5-phosphate  (cytosol)
   Genes: MDA3823158.1

11. 1-(2-Carboxyphenylamino)-1-deoxy-D-ribulose-5-phosphate carboxy-lyase(cyclizing), EC 4.1.1.48
   H+ + 1-(2-carboxyphenylamino)-1-deoxyribulose 5-phosphate → H2O + CO2 + Indoleglycerol phosphate  (cytosol)
   Genes: MDA3824208.1 or MDA3823159.1

12. (1S,2R)-1-C-(indol-3-yl)glycerol 3-phosphate D-glyceraldehyde-3-phosphate-lyase, EC 4.1.2.8, 4.2.1.20
   Indoleglycerol phosphate ⇌ Glyceraldehyde3-phosphate + indol  (cytosol)
   Genes: MDA3823157.1 and MDA3823156.1

13. L-serine hydro-lyase (adding indole; L-tryptophan-forming), EC 4.2.1.122, 4.2.1.20
   L-Serine + indol → L-Tryptophan + H2O  (cytosol)
   Genes: MDA3823157.1 and MDA3823156.1

14. Chorismate pyruvatemutase, EC 5.4.99.5
   Chorismate → Prephenate  (cytosol)
   Genes: MDA3823370.1

15. Prephenate:NAD+ oxidoreductase(decarboxylating), EC 1.3.1.12
   Prephenate + NAD → p-hydroxyphenylpyruvate + NADH + CO2  (cytosol)
   Genes: MDA3821208.1

16. prephenate hydro-lyase (decarboxylating; phenylpyruvate-forming), EC 4.2.1.51, 4.2.1.91
   H+ + Prephenate → Phenylpyruvate + H2O + CO2  (cytosol)
   Genes: MDA3823370.1

17. chorismate pyruvate-lyase (amino-accepting; anthranilate-forming), EC 4.1.3.27
   NH3 + Chorismate → H2O + Pyruvate + H+ + Anthranilate  (cytosol)
   Genes: MDA3824211.1 and MDA3824210.1

Subsystem: Phenylalanine, tyrosine and tryptophan biosynthesis